AGORA2 Escherichia coli KO11: Galactose metabolism
Organism: Escherichia coli KO11
11 reactions and 12 genes.

1. galactonate dehydratase (GALCTND), EC 4.2.1.6
   D-Galactonate -> 2-Dehydro-3-deoxy-D-galactonate + H2O  (cytosol)
   Genes: KO11_RS03665

2. 2-dehydro-3-deoxygalactonokinase (DDGALK), EC 2.7.1.58
   2-Dehydro-3-deoxy-D-galactonate + ATP -> 2-Dehydro-3-deoxy-D-galactonate 6-phosphate + ADP + H+  (cytosol)
   Genes: KO11_RS03675

3. 2-dehydro-3-deoxy-6-phosphogalactonate aldolase (DDPGALA), EC 4.1.2.21
   2-Dehydro-3-deoxy-D-galactonate 6-phosphate <-> Glyceraldehyde 3-phosphate + Pyruvate  (cytosol)
   Genes: KO11_RS03670

4. Tagatose-bisphosphate aldolase (TGBPA), EC 4.1.2.40
   D-Tagatose 1,6-biphosphate <-> Dihydroxyacetone phosphate + Glyceraldehyde 3-phosphate  (cytosol)
   Genes: KO11_RS07355

5. Galactitol-1-phosphate dehydrogenase (GLTPD), EC 1.1.1.251
   Galactitol 1-phosphate + NAD+ <-> H+ + NADH + D-Tagatose 6-phosphate  (cytosol)
   Genes: KO11_RS12785

6. b-galactosidase (LACZ), EC 3.2.1.23
   H2O + Lactose -> D-Galactose + D-glucose  (cytosol)
   Genes: KO11_RS22870

7. Galactokinase (GALK), EC 2.7.1.6
   ATP + D-Galactose -> ADP + D-galactopyranose 1-phosphate + H+  (cytosol)
   Genes: KO11_RS20890

8. Galactose-1-Phosphate Uridylyltransferase (GALT), EC 2.7.7.10, 2.7.7.64
   D-galactopyranose 1-phosphate + H+ + UTP <-> Diphosphate + UDP-D-galactose(2-)  (cytosol)
   Genes: KO11_RS20885

9. UDPglucose 4-Epimerase (UDPG4E), EC 5.1.3.2
   UDPglucose <-> UDP-D-galactose(2-)  (cytosol)
   Genes: KO11_RS13255 or KO11_RS20880

10. UDPglucose-Hexose-1-Phosphate Uridylyltransferase (UGLT), EC 2.7.7.12
   D-galactopyranose 1-phosphate + UDPglucose <-> D-Glucose 1-phosphate + UDP-D-galactose(2-)  (cytosol)

11. UTP-Glucose-1-Phosphate Uridylyltransferase (GALU), EC 2.7.7.9
   D-Glucose 1-phosphate + H+ + UTP <-> Diphosphate + UDPglucose  (cytosol)
   Genes: KO11_RS17420 or KO11_RS13225

Genes: KO11_RS03675, KO11_RS03670, KO11_RS03665, KO11_RS20890, KO11_RS20885, KO11_RS17420, KO11_RS13225, KO11_RS12785, KO11_RS22870, KO11_RS07355, KO11_RS13255, KO11_RS20880